SRR9274944.asm1 (Gibbons-Lab/2021_microbiome_course_data): genome-scale metabolic model of an organism or community that the file does not name
File SRR9274944.asm1.xml.gz in the GitHub repository Gibbons-Lab/2021_microbiome_course_data.
Description: This model was built with CarveMe version 1.5.1

The model has 1882 reactions, 1187 metabolites and 520 genes. Metabolites by compartment: cytosol 767, extracellular space 218, periplasm 202.
The model file names no subsystems; reactions are grouped by the subsystem or pathway that their identifiers have in BiGG, VMH, KEGG or MetaCyc, so a group may be only a fragment of its pathway.

Subsystems (reactions, genes):
- Exchange and demand reactions: 217, 0
- Transport, Inner Membrane: 185, 97
- Transport: 152, 116
- Alternate Carbon Metabolism: 88, 64
- Nucleotide Salvage Pathway: 86, 40
- Glycerophospholipid metabolism: 85, 9
- Cofactor and Prosthetic Group Biosynthesis: 81, 63
- Transport, Outer Membrane Porin: 65, 2
- PHAs Metabolism: 47, 1
- Transport, extracellular: 46, 28
- Cell Envelope Biosynthesis: 43, 24
- Amino Acid Metabolism: 41, 24
- Inorganic Ion Transport and Metabolism: 38, 41
- Reactions with no subsystem: 34, 21
- Purine and Pyrimidine Biosynthesis: 29, 31
- Arginine and proline metabolism: 27, 18
- Methionine Metabolism: 27, 15
- Glycolysis / Gluconeogenesis: 25, 27
- Tyrosine, Tryptophan, and Phenylalanine Metabolism: 20, 22
- Fatty Acid Metabolism: 18, 9
- Valine, leucine, and isoleucine metabolism: 18, 16
- Cofactor and Prosthetic Group Metabolism: 16, 14
- Threonine and Lysine Metabolism: 16, 19
- Oxidative Phosphorylation: 16, 15
- Pentose phosphate pathway: 14, 13
- Transport, Outer Membrane: 13, 0
- Cysteine Metabolism: 13, 12
- Glycine and Serine Metabolism: 13, 15
- Nucleotide Metabolism: 13, 11
- Histidine metabolism: 13, 11
- Starch and sucrose metabolism: 13, 13
- Folate Metabolism: 13, 11
- Amino acids and related molecules: 12, 9
- Citric Acid Cycle: 12, 13
- Purine metabolism: 12, 8
- ATP-driven transport: 12, 18
- Butanoate metabolism: 11, 8
- Murein Recycling: 10, 8
- Pyruvate metabolism: 10, 14
- Xenobiotic tolerance: 10, 1
- Lipid Metabolism: 8, 4
- Polyprenyl Metabolism: 8, 3
- Glutamate metabolism: 8, 15
- Metabolite Repair: 8, 2
- Alanine and Aspartate Metabolism: 7, 11
- Nitrogen metabolism: 7, 6
- Glycine, serine and threonine metabolism: 7, 6
- Fatty acid activation: 7, 5
- Carbohydrates and related molecules: 6, 4
- Pentose and glucuronate interconversions: 6, 3
- Membrane Lipid Metabolism: 6, 3
- Secondary transporters: 6, 4
- Vitamins and Cofactor Biosynthesis: 6, 2
- Pyrimidine metabolism: 5, 4
- Folate biosynthesis: 5, 3
- Central Metabolism: 4, 3
- Transport, ABC system: 4, 12
- Fructose and mannose metabolism: 4, 2
- Lysine metabolism: 4, 3
- Murein Biosynthesis: 4, 5
- Lysine biosynthesis: 4, 3
- Methylglyoxal Metabolism: 4, 6
- Aromatic Compound degradation: 4, 1
- Iron uptake and metabolism: 4, 1
- Xylan Metabolism: 4, 2
- Anaplerotic Reactions: 4, 4
- Thiamine metabolism: 4, 2
- Amino acid metabolism: Valine, Leucine and Isoleucine biosynthesis: 3, 3
- Purine metabolism (De novo): 3, 4
- Redox Metabolism: 3, 2
- Alternate Carbon and Nitrogen source, Amines and Polyamines Metabolism: 3, 1
- Transport of unknown mechanism: 3, 1
- Glyoxylate and dicarboxylate metabolism: 3, 3
- Glyoxylate Metabolism: 3, 2
- Inositol phosphate metabolism: 3, 2
- Valine, leucine and isoleucine degradation: 3, 1
- Nucleotides and nucleic acids: 3, 2
- Cell Wall/Membrane/Envelope Metabolism: 3, 2
- Selenoamino acid metabolism: 2, 2
- Nucleotides: 2, 2
- Stickland Reaction: 2, 3
- Glycerolipid metabolism: 2, 6
- One carbon pool by folate: 2, 2
- Alternate Carbon, Ascorbate and Aldarate Metabolism: 2, 1
- NAD Metabolism: 2, 2
- Fatty Acid Degradation: 2, 5
- PEP-dependent transporter: 2, 1
- Mannan Metabolism: 2, 1
- Galactose metabolism: 2, 2
- Lysine degradation: 2, 0
- Glucan Metabolism: 2, 2
- Terpenoid backbone biosynthesis: 2, 1
- Sulfur metabolism: 2, 0
- Channel-type facilitator: 2, 1
- Biomass and maintenance functions: 2, 1
- TCA cycle: 2, 2
- Inorganic polyphosphates metabolism: 2, 1
- Aminosugar metabolism: 2, 2
- Pantothenate and CoA biosynthesis: 1, 0
- Aminosugars metabolism: 1, 1
- Riboflavin metabolism: 1, 2
- Amino acid metabolism: Cysteine and Methionine metabolism: 1, 2
- IMP Biosynthesis: 1, 2
- Phenylalanine, tyrosine and tryptophan biosynthesis: 1, 2
- Cofactor and Prosthetic Group Biosynthesis, Pantothenate and CoA Biosynthesis: 1, 1
- Alanine, aspartate and glutamate metabolism: 1, 1
- Cell Envelope Biosynthesis, Cellulose Metabolism: 1, 1
- Cellulose Metabolism: 1, 1
- Other Amino Acid Metabolism: 1, 2
- Carbon metabolism: 1, 0
- Heavy Metal Tolerance: 1, 1
- Membrane bioenergetics: 1, 1
- Alternate Carbon and Nitrogen source, D Amino acids Metabolism: 1, 0
- Pyrimidine catabolism: 1, 2
- Methionine Salvage: 1, 0
- Transport, solvent extrusion: 1, 1
- Fatty acid synthesis: 1, 0
- Methane metabolism: 1, 1
- Cholesterol metabolism: 1, 2
- Glycolysis: 1, 0
- Energy Production and Conversion: 1, 1
- Putative Transporters: 1, 1
- Sulfite metabolism: 1, 0
- Citrate cycle (TCA cycle): 1, 1
- L-alpha-aminoadipic acid (L-AAA) biosynthesis: 1, 0
- Laminarine Metabolism: 1, 2
- Alternate Carbon: 1, 0
- Cofactor biosynthesis: Folate biosynthesis: 1, 1
- Nicotinate and nicotinamide metabolism: 1, 1
- beta-Alanine metabolism: 1, 1
- Other: 1, 0
- ORN transport: 1, 1
- Vitamin B6 metabolism: 1, 0
- Aromatic Compounds Degradation, Phenylacetyl CoA Catabolom: 1, 0
- Pyruvate metabolism/TCA Reactions: 1, 1
- Calvin cycle/Pentose phosphate pathway: 1, 1
- Propanoate metabolism: 1, 2
- CoA Biosynthesis: 1, 1
- Translation: 1, 2
- Raffinose Metabolism: 1, 1
- Alternate Carbon source: 1, 1
- Oxidoreduction of electron transfer metabolites: 1, 1
- Phosphate and sulfur: 1, 0
- Tryptophan metabolism: 1, 4
- Peptidoglycan Metabolism: 1, 1

Biomass reaction Biomass reaction: 0.000223 10-Formyltetrahydrofolate + 0.513689 L-Alanine + 0.000223 S-Adenosyl-L-methionine + 0.295792 L-Arginine + 0.241055 L-Asparagine + 0.241055 L-Aspartate + 54.1248 ATP + 0.005205 Calcium + 0.005205 Chloride + 0.000576 Coenzyme A + 0.0001 Co2+ + 0.133508 CTP + 0.000709 Copper + 0.09158 L-Cysteine + 0.026166 DATP + 0.027017 DCTP + 0.027017 DGTP + 0.026166 DTTP + 0.000223 Flavin adenine dinucleotide oxidized + 0.006715 Fe2+ + 0.007808 Iron (Fe3+) + 0.26316 L-Glutamine + 0.26316 L-Glutamate + 0.612638 Glycine + 0.215096 GTP + 48.6015 H2O + 0.094738 L-Histidine + 0.290529 L-Isoleucine + 0.195193 Potassium + 0.450531 L-Leucine + 0.343161 L-Lysine + 0.153686 L-Methionine + 0.008675 Magnesium + 0.000223 5,10-Methylenetetrahydrofolate + 0.000691 Manganese + 0.0001 Menaquinol 8 + 0.001831 Nicotinamide adenine dinucleotide + 0.000447 Nicotinamide adenine dinucleotide phosphate + 0.185265 L-Phenylalanine + 0.221055 L-Proline + 0.000223 Pyridoxal 5'-phosphate + 0.000223 Riboflavin C17H20N4O6 + 0.215792 L-Serine + 0.004338 Sulfate + 0.000223 5,6,7,8-Tetrahydrofolate + 0.000223 Thiamine diphosphate + 0.253687 L-Threonine + 0.056843 L-Tryptophan + 0.137896 L-Tyrosine + 0.1 Undecaprenyl-diphospho-N-acetylmuramoyl-(N-acetylglucosamine)-L-ala-D-glu-meso-2,6-diaminopimeloyl-D-ala-D-ala + 0.144104 UTP + 0.423162 L-Valine + 0.000341 Zinc => 53.95 ADP + 53.95 H+ + 53.9457 Phosphate + 0.773903 Diphosphate